One subsystem of EMBL GEMs Acidaminococcus fermentans DSM 20731, a genome-scale metabolic model of Acidaminococcus fermentans DSM 20731: 71 reactions and 29 genes.
The model file names no subsystems; reactions are grouped by the subsystem or pathway that their identifiers have in BiGG, VMH, KEGG or MetaCyc, so a group may be only a fragment of its pathway.

1. 1,2 diacylglycerol transport via flipping (periplasm to cytoplasm, n-C12:0)
   1,2-Diacyl-sn-glycerol (didodecanoyl, n-C12:0) [periplasm] → 1,2-Diacyl-sn-glycerol (didodecanoyl, n-C12:0) [cytosol]

2. 1,2 diacylglycerol transport via flipping (periplasm to cytoplasm, n-C14:0)
   1,2-Diacyl-sn-glycerol (ditetradecanoyl, n-C14:0) [periplasm] → 1,2-Diacyl-sn-glycerol (ditetradecanoyl, n-C14:0) [cytosol]

3. 1,2 diacylglycerol transport via flipping (periplasm to cytoplasm, n-C14:1)
   1,2-Diacyl-sn-glycerol (ditetradec-7-enoyl, n-C14:1) [periplasm] → 1,2-Diacyl-sn-glycerol (ditetradec-7-enoyl, n-C14:1) [cytosol]

4. 1,2 diacylglycerol transport via flipping (periplasm to cytoplasm, n-C16:0)
   1,2-Diacyl-sn-glycerol (dihexadecanoyl, n-C16:0) [periplasm] → 1,2-Diacyl-sn-glycerol (dihexadecanoyl, n-C16:0) [cytosol]

5. 1,2 diacylglycerol transport via flipping (periplasm to cytoplasm, n-C16:1)
   1,2-Diacyl-sn-glycerol (dihexadec-9-enoyl, n-C16:1) [periplasm] → 1,2-Diacyl-sn-glycerol (dihexadec-9-enoyl, n-C16:1) [cytosol]

6. 1,2 diacylglycerol transport via flipping (periplasm to cytoplasm, n-C18:0)
   1,2-Diacyl-sn-glycerol (dioctadecanoyl, n-C18:0) [periplasm] → 1,2-Diacyl-sn-glycerol (dioctadecanoyl, n-C18:0) [cytosol]

7. 2-Acyl-sn-glycero-3-phosphatidate (n-C14:0) transporter via facilitated diffusion (periplasm)
   2-tetradecanoyl-sn-glycerol 3-phosphate [periplasm] → 2-tetradecanoyl-sn-glycerol 3-phosphate [cytosol]

8. 2-Acyl-sn-glycero-3-phosphatidate (n-C14:1) transporter via facilitated diffusion (periplasm)
   2-tetradec-7-enoyl-sn-glycerol 3-phosphate [periplasm] → 2-tetradec-7-enoyl-sn-glycerol 3-phosphate [cytosol]

9. 2-Acyl-sn-glycero-3-phosphatidate (n-C16:0) transporter via facilitated diffusion (periplasm)
   2-hexadecanoyl-sn-glycerol 3-phosphate [periplasm] → 2-hexadecanoyl-sn-glycerol 3-phosphate [cytosol]

10. 2-Acyl-sn-glycero-3-phosphatidate (n-C16:1) transporter via facilitated diffusion (periplasm)
   2-hexadec-9-enoyl-sn-glycerol 3-phosphate [periplasm] → 2-hexadec-9-enoyl-sn-glycerol 3-phosphate [cytosol]

11. 2-Acyl-sn-glycero-3-phosphatidate (n-C18:0) transporter via facilitated diffusion (periplasm)
   2-octadecanoyl-sn-glycerol 3-phosphate [periplasm] → 2-octadecanoyl-sn-glycerol 3-phosphate [cytosol]

12. 2-Acyl-sn-glycero-3-phosphatidate (n-C18:1) transporter via facilitated diffusion (periplasm)
   2-octadec-11-enoyl-sn-glycerol 3-phosphate [periplasm] → 2-octadec-11-enoyl-sn-glycerol 3-phosphate [cytosol]

13. H+/Isovalerate symport (periplasm)
   H+ [periplasm] + 3-Methylbutanoic acid [periplasm] → H+ [cytosol] + 3-Methylbutanoic acid [cytosol]

14. 3OXOADPt LPAREN pp RPAREN
   H+ [periplasm] + 3-Oxoadipate [periplasm] ⇌ H+ [cytosol] + 3-Oxoadipate [cytosol]

15. 4 hydroxyphenylacetate transport in via proton symport periplasm
   H+ [periplasm] + 4-Hydroxyphenylacetate [periplasm] → H+ [cytosol] + 4-Hydroxyphenylacetate [cytosol]

16. N-Acetyl-D-glucosamine transport via PEP:Pyr PTS  (periplasm)
   Phosphoenolpyruvate [cytosol] + N-Acetyl-D-glucosamine [periplasm] → N-Acetyl-D-glucosamine 6-phosphate [cytosol] + Pyruvate [cytosol]
   Genes: (ACFER_RS02410 [WP_012937848_1] and ACFER_RS04260 [WP_012938187_1]) or (ACFER_RS02410 [WP_012937848_1] and ACFER_RS04260 [WP_012938187_1] and ptsP [WP_012938188_1])

17. Adenine transport via proton symport (reversible) (periplasm)
   Adenine [periplasm] + H+ [periplasm] ⇌ Adenine [cytosol] + H+ [cytosol]
   Genes: ACFER_RS03215 [WP_012937997_1]

18. Arsenite transporter via sodium antiport (periplasm)
   Arsenite [cytosol] + Sodium [periplasm] → Sodium [cytosol] + Arsenite [periplasm]
   Genes: arsB [WP_012938894_1]

19. L-aspartate transport in via proton symport (periplasm)
   L-Aspartate [periplasm] + H+ [periplasm] → L-Aspartate [cytosol] + H+ [cytosol]
   Genes: ACFER_RS05240 [WP_012938370_1]

20. CO2 transporter via diffusion (periplasm)
   CO2 [periplasm] ⇌ CO2 [cytosol]
   Genes: none (spontaneous)

21. L-cysteine export via facilitated transport
   L-Cysteine [cytosol] → L-Cysteine [periplasm]
   Genes: ACFER_RS06450 [WP_012938613_1]

22. D-arabinose transport via proton antiport (periplasm)
   H+ [periplasm] + D Arabinose [cytosol] → H+ [cytosol] + D Arabinose [periplasm]
   Genes: ACFER_RS10570 [WP_012939387_1]

23. Ethanol reversible transport via diffusion (periplasm)
   Ethanol [periplasm] ⇌ Ethanol [cytosol]
   Genes: none (spontaneous)

24. D-gluconate transport via proton symport, reversible (periplasm)
   D-Gluconate [periplasm] + H+ [periplasm] ⇌ D-Gluconate [cytosol] + H+ [cytosol]
   Genes: ACFER_RS00405 [WP_012937472_1] or ACFER_RS02375 [WP_012937841_1]

25. D-glucose transport via PEP:Pyr PTS (periplasm)
   Phosphoenolpyruvate [cytosol] + D-Glucose [periplasm] → D-Glucose 6-phosphate [cytosol] + Pyruvate [cytosol]
   Genes: ACFER_RS02410 [WP_012937848_1] and ACFER_RS04260 [WP_012938187_1]

26. L-glutamate transport via proton symport, reversible (periplasm)
   L-Glutamate [periplasm] + H+ [periplasm] ⇌ L-Glutamate [cytosol] + H+ [cytosol]
   Genes: ACFER_RS05240 [WP_012938370_1]

27. Na+/glutamate symport (periplasm)
   L-Glutamate [periplasm] + Sodium [periplasm] → L-Glutamate [cytosol] + Sodium [cytosol]
   Genes: ACFER_RS06155 [WP_012938553_1]

28. Glycerol transport via channel (periplasm)
   Glycerol [cytosol] ⇌ Glycerol [periplasm]
   Genes: none (spontaneous)

29. Guanine transport in via proton symport (periplasm)
   Guanine [periplasm] + H+ [periplasm] → Guanine [cytosol] + H+ [cytosol]
   Genes: ACFER_RS03215 [WP_012937997_1]

30. H2O transport via diffusion (periplasm)
   H2O [periplasm] ⇌ H2O [cytosol]
   Genes: ACFER_RS05890 [WP_012938504_1] (can also be spontaneous)

31. Hypoxanthine transport in via proton symport (periplasm)
   H+ [periplasm] + Hypoxanthine [periplasm] → H+ [cytosol] + Hypoxanthine [cytosol]
   Genes: ACFER_RS03215 [WP_012937997_1]

32. KDO(2)-lipid IV A transport via ABC system (periplasm)
   ATP [cytosol] + H2O [cytosol] + KDO(2)-lipid IV(A) [cytosol] → ADP [cytosol] + H+ [cytosol] + Phosphate [cytosol] + KDO(2)-lipid IV(A) [periplasm]
   Genes: ACFER_RS05400 [WP_012938403_1] or msbA [WP_012939025_1]

33. Methanol reversible transport via diffusion (periplasm)
   Methanol [periplasm] ⇌ Methanol [cytosol]
   Genes: none (spontaneous)

34. Manganese (Mn+2) transport in via proton symport (periplasm)
   H+ [periplasm] + Mn2+ [periplasm] → H+ [cytosol] + Mn2+ [cytosol]
   Genes: ACFER_RS10260 [WP_012939332_1]

35. Nickel transport out via antiport (periplasm)
   Nickel [cytosol] + H+ [periplasm] + Potassium [periplasm] → H+ [cytosol] + Potassium [cytosol] + Nickel [periplasm]

36. Nitrate transport in via proton symport (periplasm)
   H+ [periplasm] + Nitrate [periplasm] → H+ [cytosol] + Nitrate [cytosol]

37. Oxalate:Formate antiporter (periplasm)
   Formate [cytosol] + Oxalate [periplasm] ⇌ Oxalate [cytosol] + Formate [periplasm]

38. Phosphatidate transport via ABC system (n-C12:0, periplasm)
   ATP [cytosol] + H2O [cytosol] + 1,2-didodecanoyl-sn-glycerol 3-phosphate [cytosol] → ADP [cytosol] + H+ [cytosol] + Phosphate [cytosol] + 1,2-didodecanoyl-sn-glycerol 3-phosphate [periplasm]
   Genes: ACFER_RS05400 [WP_012938403_1] or msbA [WP_012939025_1]

39. Phosphatidate transport via ABC system (n-C14:0, periplasm)
   ATP [cytosol] + H2O [cytosol] + 1,2-ditetradecanoyl-sn-glycerol 3-phosphate [cytosol] → ADP [cytosol] + H+ [cytosol] + Phosphate [cytosol] + 1,2-ditetradecanoyl-sn-glycerol 3-phosphate [periplasm]
   Genes: ACFER_RS05400 [WP_012938403_1] or msbA [WP_012939025_1]

40. Phosphatidate transport via ABC system (n-C14:1, periplasm)
   ATP [cytosol] + H2O [cytosol] + 1,2-ditetradec-7-enoyl-sn-glycerol 3-phosphate [cytosol] → ADP [cytosol] + H+ [cytosol] + Phosphate [cytosol] + 1,2-ditetradec-7-enoyl-sn-glycerol 3-phosphate [periplasm]
   Genes: ACFER_RS05400 [WP_012938403_1] or msbA [WP_012939025_1]

41. Phosphatidate transport via ABC system (n-C16:0, periplasm)
   ATP [cytosol] + H2O [cytosol] + 1,2-dihexadecanoyl-sn-glycerol 3-phosphate [cytosol] → ADP [cytosol] + H+ [cytosol] + Phosphate [cytosol] + 1,2-dihexadecanoyl-sn-glycerol 3-phosphate [periplasm]
   Genes: ACFER_RS05400 [WP_012938403_1] or msbA [WP_012939025_1]

42. Phosphatidate transport via ABC system (n-C16:1, periplasm)
   ATP [cytosol] + H2O [cytosol] + 1,2-dihexadec-9-enoyl-sn-glycerol 3-phosphate [cytosol] → ADP [cytosol] + H+ [cytosol] + Phosphate [cytosol] + 1,2-dihexadec-9-enoyl-sn-glycerol 3-phosphate [periplasm]
   Genes: ACFER_RS05400 [WP_012938403_1] or msbA [WP_012939025_1]

43. Phosphatidate transport via ABC system (n-C18:0, periplasm)
   ATP [cytosol] + H2O [cytosol] + 1,2-dioctadecanoyl-sn-glycerol 3-phosphate [cytosol] → ADP [cytosol] + H+ [cytosol] + Phosphate [cytosol] + 1,2-dioctadecanoyl-sn-glycerol 3-phosphate [periplasm]
   Genes: ACFER_RS05400 [WP_012938403_1] or msbA [WP_012939025_1]

44. Phosphatidate transport via ABC system (n-C18:1, periplasm)
   ATP [cytosol] + H2O [cytosol] + 1,2-dioctadec-11-enoyl-sn-glycerol 3-phosphate [cytosol] → ADP [cytosol] + H+ [cytosol] + Phosphate [cytosol] + 1,2-dioctadec-11-enoyl-sn-glycerol 3-phosphate [periplasm]
   Genes: ACFER_RS05400 [WP_012938403_1] or msbA [WP_012939025_1]

45. Phosphatidylethanolamine transport via ABC system (n-C12:0, periplasm)
   ATP [cytosol] + H2O [cytosol] + Phosphatidylethanolamine (didodecanoyl, n-C12:0) [cytosol] → ADP [cytosol] + H+ [cytosol] + Phosphate [cytosol] + Phosphatidylethanolamine (didodecanoyl, n-C12:0) [periplasm]
   Genes: ACFER_RS05400 [WP_012938403_1] or msbA [WP_012939025_1]

46. Phosphatidylethanolamine transport via ABC system (n-C14:0, periplasm)
   ATP [cytosol] + H2O [cytosol] + Phosphatidylethanolamine (ditetradecanoyl, n-C14:0) [cytosol] → ADP [cytosol] + H+ [cytosol] + Phosphate [cytosol] + Phosphatidylethanolamine (ditetradecanoyl, n-C14:0) [periplasm]
   Genes: ACFER_RS05400 [WP_012938403_1] or msbA [WP_012939025_1]

47. Phosphatidylethanolamine transport via ABC system (n-C16:0, periplasm)
   ATP [cytosol] + H2O [cytosol] + Phosphatidylethanolamine (dihexadecanoyl, n-C16:0) [cytosol] → ADP [cytosol] + H+ [cytosol] + Phosphate [cytosol] + Phosphatidylethanolamine (dihexadecanoyl, n-C16:0) [periplasm]
   Genes: ACFER_RS05400 [WP_012938403_1] or msbA [WP_012939025_1]

48. Phosphatidylethanolamine transport via ABC system (n-C16:1, periplasm)
   ATP [cytosol] + H2O [cytosol] + Phosphatidylethanolamine (dihexadec-9enoyl, n-C16:1) [cytosol] → ADP [cytosol] + H+ [cytosol] + Phosphate [cytosol] + Phosphatidylethanolamine (dihexadec-9enoyl, n-C16:1) [periplasm]
   Genes: ACFER_RS05400 [WP_012938403_1] or msbA [WP_012939025_1]

49. Phosphatidylethanolamine transport via ABC system (n-C18:0, periplasm)
   ATP [cytosol] + H2O [cytosol] + Phosphatidylethanolamine (dioctadecanoyl, n-C18:0) [cytosol] → ADP [cytosol] + H+ [cytosol] + Phosphate [cytosol] + Phosphatidylethanolamine (dioctadecanoyl, n-C18:0) [periplasm]
   Genes: ACFER_RS05400 [WP_012938403_1] or msbA [WP_012939025_1]

50. Phosphatidylethanolamine transport via ABC system (n-C18:1, periplasm)
   ATP [cytosol] + H2O [cytosol] + Phosphatidylethanolamine (dioctadec-11-enoyl, n-C18:1) [cytosol] → ADP [cytosol] + H+ [cytosol] + Phosphate [cytosol] + Phosphatidylethanolamine (dioctadec-11-enoyl, n-C18:1) [periplasm]
   Genes: ACFER_RS05400 [WP_012938403_1] or msbA [WP_012939025_1]

51. Phosphatidylglycerophosphate transport via ABC system (n-C12:0, periplasm)
   ATP [cytosol] + H2O [cytosol] + Phosphatidylglycerophosphate (didodecanoyl, n-C12:0) [cytosol] → ADP [cytosol] + H+ [cytosol] + Phosphate [cytosol] + Phosphatidylglycerophosphate (didodecanoyl, n-C12:0) [periplasm]
   Genes: ACFER_RS05400 [WP_012938403_1] or msbA [WP_012939025_1]

52. Na+/Propionate symporter (periplasm)
   Sodium [periplasm] + Propionate (n-C3:0) [periplasm] → Sodium [cytosol] + Propionate (n-C3:0) [cytosol]
   Genes: putP [WP_012938966_1]

53. Na+/Proline-L symporter (periplasm)
   Sodium [periplasm] + L-Proline [periplasm] → Sodium [cytosol] + L-Proline [cytosol]
   Genes: putP [WP_012938966_1]

54. Putrescine transport via ABC system (periplasm), EC 3.6.3.31
   ATP [cytosol] + H2O [cytosol] + Putrescine [periplasm] → ADP [cytosol] + H+ [cytosol] + Phosphate [cytosol] + Putrescine [cytosol]
   Genes: ACFER_RS01125 [WP_012937611_1] or (ACFER_RS01775 [WP_012937731_1] and ACFER_RS01780 [WP_012937732_1] and ACFER_RS01785 [WP_012937733_1] and ACFER_RS01790 [WP_012937734_1])

55. L-serine via sodium symport (periplasm)
   Sodium [periplasm] + L-Serine [periplasm] → Sodium [cytosol] + L-Serine [cytosol]
   Genes: sstT [WP_012938617_1]

56. Spermidine transport via ABC system (periplasm), EC 3.6.3.31
   ATP [cytosol] + H2O [cytosol] + Spermidine [periplasm] → ADP [cytosol] + H+ [cytosol] + Phosphate [cytosol] + Spermidine [cytosol]
   Genes: ACFER_RS01775 [WP_012937731_1] and ACFER_RS01780 [WP_012937732_1] and ACFER_RS01785 [WP_012937733_1] and ACFER_RS01790 [WP_012937734_1]

57. L-threonine  via sodium symport (periplasm)
   Sodium [periplasm] + L-Threonine [periplasm] → Sodium [cytosol] + L-Threonine [cytosol]
   Genes: sstT [WP_012938617_1]

58. L-tyrosine reversible transport via proton symport (periplasm)
   H+ [periplasm] + L-Tyrosine [periplasm] ⇌ H+ [cytosol] + L-Tyrosine [cytosol]
   Genes: ACFER_RS04070 [WP_012938151_1]

59. Uracil transport in via proton symport (periplasm)
   H+ [periplasm] + Uracil [periplasm] → H+ [cytosol] + Uracil [cytosol]
   Genes: uraA [WP_012938053_1]

60. Xanthine transport in via proton symport (periplasm)
   H+ [periplasm] + Xanthine [periplasm] → H+ [cytosol] + Xanthine [cytosol]
   Genes: WP_041666764.1

61. Xanthine reversible transport (periplasm)
   Xanthine [periplasm] ⇌ Xanthine [cytosol]

62. L-arabinose transport via proton symport (periplasm)
   L-Arabinose [periplasm] + H+ [periplasm] ⇌ L-Arabinose [cytosol] + H+ [cytosol]

63. L-arabinose transport via proton antiport (periplasm)
   L-Arabinose [cytosol] + H+ [periplasm] → H+ [cytosol] + L-Arabinose [periplasm]
   Genes: ACFER_RS04945 [WP_012938317_1]

64. Arsenate reversible transport via symport (periplasm)
   H+ [periplasm] + Arsenate [periplasm] ⇌ Arsenate [cytosol] + H+ [cytosol]

65. Arsenate transporter via sodium antiport (periplasm)
   Arsenate [cytosol] + Sodium [periplasm] → Sodium [cytosol] + Arsenate [periplasm]
   Genes: arsB [WP_012938894_1]

66. Indole transport via proton symport, irreversible (periplasm)
   H+ [cytosol] + Indole [cytosol] → H+ [periplasm] + Indole [periplasm]
   Genes: ACFER_RS01290 [WP_012937642_1] or (ACFER_RS01290 [WP_012937642_1] and ACFER_RS01295 [WP_012937643_1]) or (ACFER_RS01290 [WP_012937642_1] and ACFER_RS01295 [WP_012937643_1] and WP_041666680.1)

67. Indole transport via proton symport, reversible (periplasm)
   H+ [periplasm] + Indole [periplasm] ⇌ H+ [cytosol] + Indole [cytosol]

68. Lactose transport via proton aniport (periplasm)
   Lactose [cytosol] + H+ [periplasm] → H+ [cytosol] + Lactose [periplasm]
   Genes: ACFER_RS04945 [WP_012938317_1]

69. Lactose transport via proton symport (periplasm)
   H+ [periplasm] + Lactose [periplasm] ⇌ H+ [cytosol] + Lactose [cytosol]

70. Melibiose transport in via symport (periplasm)
   H+ [periplasm] + Melibiose [periplasm] → H+ [cytosol] + Melibiose [cytosol]

71. Melibiose transport in via antiport (periplasm)
   Melibiose [cytosol] + H+ [periplasm] → H+ [cytosol] + Melibiose [periplasm]
   Genes: ACFER_RS04945 [WP_012938317_1]

Genes: ACFER_RS02410, ACFER_RS04260, ptsP, ACFER_RS03215, ACFER_RS04945, arsB, ACFER_RS05240, ACFER_RS06450, ACFER_RS10570, ACFER_RS00405, ACFER_RS02375, ACFER_RS06155, ACFER_RS05890, ACFER_RS01290, ACFER_RS01295, WP_041666680.1, ACFER_RS05400, msbA, ACFER_RS10260, putP, ACFER_RS01125, ACFER_RS01775, ACFER_RS01780, ACFER_RS01785, ACFER_RS01790, sstT, ACFER_RS04070, uraA, WP_041666764.1

Subsystem: Transport, Inner Membrane